Vitamin B6 metabolism in Klebsiella pneumoniae subsp pneumoniae KPNIH10
Subsystem of AGORA2 Klebsiella pneumoniae subsp pneumoniae KPNIH10, a genome-scale metabolic model of Klebsiella pneumoniae subsp pneumoniae KPNIH10, version 2.01. It holds 15 reactions and 26 genes.
Reactions are grouped by the subsystem they have in other AGORA2 strains.

reaction | equation | compartment | EC | gene rule | PMID
E4PD: Erythrose 4-phosphate dehydrogenase | D-Erythrose 4-phosphate + H2O + NAD+ <=> 4-Phospho-D-erythronate + 2 H+ + NADH | cytoplasm | 1.2.1.72 | 1094170.3.4878.peg or 1094170.3.4879.peg | -
PERD: Erythronate 4-phosphate (4per) dehydrogenase | 4-Phospho-D-erythronate + NAD+ <=> H+ + NADH + 2-Oxo-3-hydroxy-4-phosphobutanoate | cytoplasm | 1.1.1.290 | 1094170.3.123_3.peg or 1094170.3.1660_4.peg or 1094170.3.2340_4.peg or 1094170.3.2341_4.peg or 1094170.3.633_4.peg | -
OHPBAT: O-Phospho-4-hydroxy-L-threonine:2-oxoglutarate aminotransferase | L-glutamate + 2-Oxo-3-hydroxy-4-phosphobutanoate <=> 2-Oxoglutarate + O-Phospho-4-hydroxy-L-threonine | cytoplasm | 2.6.1.52 | 1094170.3.1208.peg | -
4HTHRS: 4-Hydroxy-L-threonine synthase | H2O + O-Phospho-4-hydroxy-L-threonine => 4-Hydroxy-L-threonine + phosphate | cytoplasm | 4.2.3.1 | KPNIH10_RS03825 or WP_002887863.1 | -
PHTHRDH: NAD-dependent threonine 4-phosphate dehydrogenase | NAD+ + O-Phospho-4-hydroxy-L-threonine <=> 2-Amino-3-oxo-4-phosphonooxybutyrate + H+ + NADH | cytoplasm | 1.1.1.262 | 1094170.3.1304_6.peg or 1094170.3.2799_7.peg | -
AMOPBHL: 4-hydroxythreonine-4-phosphate dehydrogenase | 2-Amino-3-oxo-4-phosphonooxybutyrate + H+ => 3-Amino-2-oxopropyl phosphate + CO2 | cytoplasm | 1.1.1.262 | KPNIH10_RS04065 or WP_004151623.1 or KPNIH10_RS13200 | -
PDX5PSYN: pyridoxine 5-phosphate synthase | 3-Amino-2-oxopropyl phosphate + 1-deoxy-D-xylulose 5-phosphate => 2 H2O + H+ + Pyridoxine 5-phosphate + phosphate | cytoplasm | 2.6.99.2 | 1094170.3.4280.peg | -
PDX5PO: Pyridoxine 5-Phosphate Oxidase | O2 + Pyridoxine 5-phosphate => Hydrogen peroxide + Pyridoxal 5-phosphate | cytoplasm | 1.4.3.5 | 1094170.3.4215.peg | -
PYDXPP: Pyridoxal 5-Phosphate Phosphatase | H2O + Pyridoxal 5-phosphate => phosphate + Pyridoxal | cytoplasm | 3.1.3.74 | 1094170.3.3023_16.peg | -
PYDXK: Pyridoxal Kinase | ATP + Pyridoxal => ADP + H+ + Pyridoxal 5-phosphate | cytoplasm | 2.7.1.35 | 1094170.3.4217_11.peg or 1094170.3.72_11.peg | -
PDX5PO2: pyridoxine 5-phosphate oxidase (anaerboic | NAD+ + Pyridoxine 5-phosphate => H+ + NADH + Pyridoxal 5-phosphate | cytoplasm | 1.4.3.5 | - | -
POTOR: 4-(phosphonooxy)threonine:NAD oxidoreductase | NAD+ + O-Phospho-4-hydroxy-L-threonine <=> 3-Amino-2-oxopropyl phosphate + CO2 + NADH | cytoplasm | - | KPNIH10_RS04065 or WP_004151623.1 or KPNIH10_RS13200 | -
PYDAMK: Pyridoxamine Kinase | ATP + Pyridoxamine => ADP + H+ + Pyridoxamine 5-phosphate | cytoplasm | 2.7.1.35 | WP_002907739.1 or KPNIH10_RS19355 or KPNIH10_RS15055 or KPNIH10_RS03820 or WP_002887853.1 | -
PYAM5POr: Pyridoxamine 5-Phosphate Oxidase | H2O + O2 + Pyridoxamine 5-phosphate => Hydrogen peroxide + Ammonium + Pyridoxal 5-phosphate | cytoplasm | 1.4.3.5 | KPNIH10_RS15065 | -
PYDXNK: Pyridoxine Kinase | ATP + Pyridoxine => ADP + H+ + Pyridoxine 5-phosphate | cytoplasm | 2.7.1.35 | WP_002907739.1 or KPNIH10_RS15055 or KPNIH10_RS19355 or KPNIH10_RS03820 or WP_002887853.1 | -